One subsystem of Path2Models BMID000000141502, a genome-scale metabolic model of Escherichia coli O139:H28 (strain E24377A / ETEC): 3 reactions and 6 genes.
The model assigns no subsystems; reactions are grouped by the KEGG pathway of their KEGG reaction, so a group may be only a fragment of its pathway. Arrows are two-way because the pipeline did not curate directions.

1. ATP:D-glucose 6-phosphotransferase, EC 2.7.1.1, 2.7.1.2
   H(+) + beta-D-glucose 6-phosphate(2-) + ADP <-> ATP + D-glucopyranose  (intracellular)
   Genes: EcE24377A_2678

2. FMNH2:NADP+ oxidoreductase, EC 1.5.1.-, 1.5.1.29, 1.5.1.38, 1.5.1.39
   2 H(+) + flavin mononucleotide + NADPH <-> FMNH2 + NADP(+)  (intracellular)
   Genes: EcE24377A_1052 or EcE24377A_4363 or MetaCyc_GH7P_1044_MONOMER or MetaCyc_GH7P_1116_MONOMER or MetaCyc_GH7P_4198_MONOMER

3. FMNH2:NAD+ oxidoreductase, EC 1.5.1.-, 1.5.1.29, 1.5.1.39, 1.5.1.41, 1.5.1.42
   2 H(+) + NADH(2-) + flavin mononucleotide <-> FMNH2 + NAD(+)  (intracellular)
   Genes: EcE24377A_4363 or EcE24377A_1052

Subsystem: Butirosin and neomycin biosynthesis